One subsystem of 851.301 (emmamglass/PATHGENN), a genome-scale metabolic model of Fusobacterium nucleatum: 4 reactions and 6 genes.
The model file names no subsystems; reactions are grouped by the subsystem or pathway that their identifiers have in BiGG, VMH, KEGG or MetaCyc, so a group may be only a fragment of its pathway.
The model names genes by KEGG entries, such as cno:NT01CX_0488. These are probably homologs, not this organism's own genes.

- Butanal + NAD + CoA ⇌ NADH + H+ + Butyryl-CoA in the cytosol. butanal dehydrogenase (EC 1.2.1.10, 1.2.1.57, 1.2.1.87), encoded by cno:NT01CX_0488.
- Acetate + Butyryl-CoA ⇌ Butyrate + Acetyl-CoA in the cytosol. Butanoyl-CoA:acetate CoA-transferase (EC 2.8.3.8), encoded by fpd:CTM68_06775 or fhw:RN87_00345.
- (S)-2-Hydroxyglutarate + Acetyl-CoA ⇌ 2-Hydroxyglutaryl-CoA + Acetate in the cytosol. (E)-Glutaconate CoA-transferase (EC 2.8.3.12), encoded by fpd:CTM68_10280 or fhw:RN87_11205.
- 4-Hydroxybutanoate + Acetyl-CoA ⇌ 4-Hydroxybutyryl-CoA + Acetate in the cytosol. RXN-8889 (EC 2.8.3.-), encoded by fnc:HMPREF0946_00650.

Genes: fpd:CTM68_06775, fhw:RN87_00345, cno:NT01CX_0488, fpd:CTM68_10280, fhw:RN87_11205, fnc:HMPREF0946_00650

Subsystem: Butanoate metabolism